Pentose phosphate pathway - Enterobacter cloacae ECNIH4
KEGG pathway ecln00030
Organism: Enterobacter cloacae ECNIH4 (Prokaryotes > Bacteria > Enterobacteria > Enterobacter)
Genes are placed on KEGG's reference pathway by orthology. The organism may not use every step.
Class: Metabolism > Carbohydrate metabolism

[Pentose phosphate pathway (Pentose phosphate cycle) (module M00004, complete in this genome)]
1) beta-D-Glucose 6-phosphate => D-Glucono-1,5-lactone 6-phosphate. beta-D-Glucose 6-phosphate + NADP+ <=> D-Glucono-1,5-lactone 6-phosphate + NADPH + H+ (R02736, EC 1.1.1.363, 1.1.1.49). Catalysed by glucose-6-phosphate 1-dehydrogenase: ECNIH4_09315. Alternatively: beta-D-Glucose 6-phosphate + NAD+ <=> D-Glucono-1,5-lactone 6-phosphate + NADH + H+ (R10907, EC 1.1.1.363). Catalysed by glucose-6-phosphate 1-dehydrogenase: ECNIH4_09315.
2) D-Glucono-1,5-lactone 6-phosphate => 6-Phospho-D-gluconate. D-Glucono-1,5-lactone 6-phosphate + H2O <=> 6-Phospho-D-gluconate (R02035, EC 3.1.1.31). Catalysed by 6-phosphogluconolactonase: ECNIH4_15865, ECNIH4_20395.
3) 6-Phospho-D-gluconate => D-Ribulose 5-phosphate. 6-Phospho-D-gluconate + NADP+ <=> D-Ribulose 5-phosphate + CO2 + NADPH + H+ (R01528, EC 1.1.1.44). Catalysed by 6-phosphogluconate dehydrogenase: ECNIH4_08095. Alternatively: 6-Phospho-D-gluconate + NAD+ <=> D-Ribulose 5-phosphate + CO2 + NADH + H+ (R10221, EC 1.1.1.343). Catalysed by 6-phosphogluconate dehydrogenase: ECNIH4_08095.
4) D-Ribulose 5-phosphate <=> D-Xylulose 5-phosphate (R01529, EC 5.1.3.1). Catalysed by ribulose-phosphate 3-epimerase: ECNIH4_01970.
5) From the product of step 3: D-Ribulose 5-phosphate <=> D-Ribose 5-phosphate. D-Ribose 5-phosphate <=> D-Ribulose 5-phosphate (R01056, EC 5.3.1.6). Catalysed by ribose 5-phosphate isomerase A: ECNIH4_04365.
6) D-Ribose 5-phosphate + D-Xylulose 5-phosphate <=> Sedoheptulose 7-phosphate + D-Glyceraldehyde 3-phosphate. Sedoheptulose 7-phosphate + D-Glyceraldehyde 3-phosphate <=> D-Ribose 5-phosphate + D-Xylulose 5-phosphate (R01641, EC 2.2.1.1). Catalysed by transketolase: ECNIH4_06600, ECNIH4_07115, ECNIH4_07120, ECNIH4_04325.
7) Sedoheptulose 7-phosphate + D-Glyceraldehyde 3-phosphate <=> D-Erythrose 4-phosphate + D-Fructose 6-phosphate (R08575, EC 2.2.1.2). Catalysed by transaldolase: ECNIH4_06605, ECNIH4_19475.
8) D-Erythrose 4-phosphate + D-Xylulose 5-phosphate <=> D-Fructose 6-phosphate + D-Glyceraldehyde 3-phosphate. D-Fructose 6-phosphate + D-Glyceraldehyde 3-phosphate <=> D-Erythrose 4-phosphate + D-Xylulose 5-phosphate (R01067, EC 2.2.1.1). Catalysed by transketolase: ECNIH4_06600, ECNIH4_07115, ECNIH4_07120, ECNIH4_04325.
9) D-Fructose 6-phosphate <=> alpha-D-Glucose 6-phosphate. alpha-D-Glucose 6-phosphate <=> D-Fructose 6-phosphate (R13199, EC 5.3.1.9). Catalysed by glucose-6-phosphate isomerase: pgi (ECNIH4_21555).
10) alpha-D-Glucose 6-phosphate <=> beta-D-Glucose 6-phosphate (R02739, EC 5.3.1.9). Catalysed by glucose-6-phosphate isomerase: pgi.

[Entner-Doudoroff pathway, glucose-6P => glyceraldehyde-3P + pyruvate (module M00008, complete in this genome)]
1) beta-D-Glucose 6-phosphate => D-Glucono-1,5-lactone 6-phosphate. Reaction R02736 (ECNIH4_09315), as in step 1 of module M00004.
2) D-Glucono-1,5-lactone 6-phosphate => 6-Phospho-D-gluconate. Reaction R02035 (ECNIH4_15865, ECNIH4_20395), as in step 2 of module M00004.
3) 6-Phospho-D-gluconate => 2-Dehydro-3-deoxy-6-phospho-D-gluconate. 6-Phospho-D-gluconate <=> 2-Dehydro-3-deoxy-6-phospho-D-gluconate + H2O (R02036, EC 4.2.1.12). Catalysed by phosphogluconate dehydratase: ECNIH4_09320.
4) 2-Dehydro-3-deoxy-6-phospho-D-gluconate <=> D-Glyceraldehyde 3-phosphate + Pyruvate (R05605, EC 4.1.2.14). Catalysed by 2-dehydro-3-deoxyphosphogluconate aldolase / (4S)-4-hydroxy-2-oxoglutarate aldolase: ECNIH4_09325.

[Formaldehyde assimilation, ribulose monophosphate pathway (module M00345, partly present)]
1) D-Ribulose 5-phosphate + Formaldehyde <=> D-arabino-Hex-3-ulose 6-phosphate. Reaction R05338. No gene is listed for this step.
2) D-arabino-Hex-3-ulose 6-phosphate <=> D-Fructose 6-phosphate. Reaction R05339. No gene is listed for this step.
3) D-Fructose 6-phosphate => D-Fructose 1,6-bisphosphate. ATP + D-Fructose 6-phosphate <=> ADP + D-Fructose 1,6-bisphosphate (R00756, EC 2.7.1.11). Catalysed by 6-phosphofructokinase 1: ECNIH4_22305; 6-phosphofructokinase 2: ECNIH4_13525.
4) D-Fructose 1,6-bisphosphate <=> D-Glyceraldehyde 3-phosphate. D-Fructose 1,6-bisphosphate <=> Glycerone phosphate + D-Glyceraldehyde 3-phosphate (R01068, EC 4.1.2.13). Catalysed by fructose-bisphosphate aldolase, class II: ECNIH4_04340; fructose-bisphosphate aldolase, class I: ECNIH4_07840.

[Further reactions]
D-Ribose 5-phosphate <=> 5-Phospho-alpha-D-ribose 1-diphosphate. ATP + D-Ribose 5-phosphate <=> AMP + 5-Phospho-alpha-D-ribose 1-diphosphate (R01049, EC 2.7.6.1). Catalysed by ribose-phosphate pyrophosphokinase: ECNIH4_09960.
2-Dehydro-3-deoxy-D-gluconate => 2-Dehydro-3-deoxy-6-phospho-D-gluconate. ATP + 2-Dehydro-3-deoxy-D-gluconate <=> ADP + 2-Dehydro-3-deoxy-6-phospho-D-gluconate (R01541, EC 2.7.1.45). Catalysed by 2-dehydro-3-deoxygluconokinase: ECNIH4_01055, ECNIH4_01390.
D-Fructose 1,6-bisphosphate => D-Fructose 6-phosphate. D-Fructose 1,6-bisphosphate + H2O <=> D-Fructose 6-phosphate + Orthophosphate (R00762, EC 3.1.3.11). Catalysed by fructose-1,6-bisphosphatase II: ECNIH4_22265; fructose-1,6-bisphosphatase I: ECNIH4_20460.
alpha-D-Glucose 6-phosphate <=> beta-D-Fructose 6-phosphate (R02740, EC 5.3.1.9). Catalysed by glucose-6-phosphate isomerase: pgi.
D-Gluconic acid => 6-Phospho-D-gluconate. ATP + D-Gluconic acid <=> ADP + 6-Phospho-D-gluconate (R01737, EC 2.7.1.12). Catalysed by gluconokinase: gntK (ECNIH4_21330).
D-Gluconic acid <=> 2-Keto-D-gluconic acid. D-Gluconic acid + NADP+ <=> 2-Keto-D-gluconic acid + NADPH + H+ (R01739, EC 1.1.1.215). Catalysed by glyoxylate/hydroxypyruvate/2-ketogluconate reductase: ECNIH4_01045.
D-Ribose <=> D-Ribose 5-phosphate. ATP + D-Ribose <=> ADP + D-Ribose 5-phosphate (R01051, EC 2.7.1.15). Catalysed by ribokinase: ECNIH4_00020.
alpha-D-Ribose 1-phosphate <=> D-Ribose 5-phosphate (R01057, EC 5.4.2.2, 5.4.2.7). Catalysed by phosphoglucomutase: ECNIH4_16170; phosphopentomutase: ECNIH4_19640.
2-Deoxy-D-ribose 1-phosphate <=> 2-Deoxy-D-ribose 5-phosphate (R02749, EC 5.4.2.7). Catalysed by phosphopentomutase: ECNIH4_19640.
2-Deoxy-D-ribose 5-phosphate <=> D-Glyceraldehyde 3-phosphate. 2-Deoxy-D-ribose 5-phosphate <=> D-Glyceraldehyde 3-phosphate + Acetaldehyde (R01066, EC 4.1.2.4). Catalysed by deoxyribose-phosphate aldolase: ECNIH4_19650.
Deoxyribose <=> 2-Deoxy-D-ribose 5-phosphate. 2-Deoxy-D-ribose 5-phosphate + ADP <=> Deoxyribose + ATP (R02750, EC 2.7.1.15). Catalysed by ribokinase: ECNIH4_00020.
D-Glucose => D-Glucono-1,5-lactone. D-Glucose + Ubiquinone <=> D-Glucono-1,5-lactone + Ubiquinol (R06620, EC 1.1.5.2). Catalysed by quinoprotein glucose dehydrogenase: ECNIH4_18930.
D-Ribose 1,5-bisphosphate => 5-Phospho-alpha-D-ribose 1-diphosphate. D-Ribose 1,5-bisphosphate + ATP <=> 5-Phospho-alpha-D-ribose 1-diphosphate + ADP (R06836, EC 2.7.4.23). Catalysed by ribose 1,5-bisphosphokinase: ECNIH4_21095.

[Modules complete in this genome]
Glucuronate degradation, glucuronate => pyruvate + glyceraldehyde-3P (M00061)
Pentose phosphate pathway (Pentose phosphate cycle) (M00004)
PRPP biosynthesis, ribose-5P => PRPP (M00005)
Pentose phosphate pathway, oxidative phase, glucose-6P => ribulose-5P (M00006)
Pentose phosphate pathway, non-oxidative phase, fructose-6P => ribose-5P (M00007)
Entner-Doudoroff pathway, glucose-6P => glyceraldehyde-3P + pyruvate (M00008)
Galacturonate degradation, bacteria, galacturonate => pyruvate + glyceraldehyde-3P (M00631)
